One subsystem of AGORA 1.03 Prevotella denticola DSM20614, a genome-scale metabolic model of Prevotella denticola DSM20614: 24 reactions and 16 genes.

- chorismate + L-glutamine => 4-amino-4-deoxychorismate + L-glutamate(1-) in the cytosol. 4-amino-4-deoxychorismate synthase (EC 2.6.1.85), encoded by g.207238.CDS.826 or g.207238.CDS.826 or g.207238.CDS.174.
- 4-amino-4-deoxychorismate => 4-Aminobenzoate + proton + pyruvate in the cytosol. 4-aminobenzoate synthase (EC 4.1.3.38), encoded by g.207238.CDS.254.
- 2-Amino-4-hydroxy-6-hydroxymethyl-7,8-dihydropteridine + 4-Aminobenzoate => Dihydropteroate + Water in the cytosol. dihydropteroate synthase, encoded by g.207238.CDS.1041.
- ATP + Dihydropteroate + L-glutamate(1-) => ADP + 7,8-Dihydrofolate + proton + hydrogenphosphate in the cytosol. dihydrofolate synthase (EC 6.3.2.12, 6.3.2.17), encoded by g.207238.CDS.506 and g.207238.CDS.506.
- 7,8-Dihydrofolate + Nicotinamide adenine dinucleotide phosphate <=> Folate + Nicotinamide adenine dinucleotide phosphate - reduced in the cytosol. dihydrofolate reductase, encoded by g.207238.CDS.87.
- 7,8-Dihydrofolate + proton + Nicotinamide adenine dinucleotide phosphate - reduced <=> Nicotinamide adenine dinucleotide phosphate + 5,6,7,8-Tetrahydrofolate in the cytosol. Dihydrofolate Reductase (EC 1.5.1.3), encoded by g.207238.CDS.87.
- ATP + L-glutamate(1-) + 5,6,7,8-Tetrahydrofolate => ADP + proton + hydrogenphosphate + Tetrahydrofolyl-[Glu](2) in the cytosol. TetrahydrofolateL-glutamate gamma-ligase (ADP-forming) (EC 6.3.2.17), encoded by g.207238.CDS.506 and g.207238.CDS.506.
- ATP + Formate + 5,6,7,8-Tetrahydrofolate => 10-Formyltetrahydrofolate + ADP + hydrogenphosphate in the cytosol. Formate-Tetrahydrofolate Ligase, encoded by g.207238.CDS.2713.
- 10-Formyltetrahydrofolate + ATP + 4 L-glutamate(1-) => 10-formyltetrahydrofolate-[Glu](5) + ADP + 3 Water + proton + hydrogenphosphate in the cytosol. Folylpolyglutamate Synthetase (10Fthf), encoded by g.207238.CDS.506 and g.207238.CDS.506.
- Water + 5,10-Methenyltetrahydrofolate <=> 10-Formyltetrahydrofolate + proton in the cytosol. Methenyltetrahydrofolate Cyclohydrolase (EC 1.5.1.15, 3.5.4.9), encoded by g.207238.CDS.2713 or (g.207238.CDS.2501 and g.207238.CDS.2501).
- 5-Formiminotetrahydrofolate + L-glutamate(1-) <=> N-Formimidoyl-L-glutamate + proton + 5,6,7,8-Tetrahydrofolate in the cytosol. Glutamate formiminotransferase (EC 2.1.2.5) @ Glutamate formyltransferase, encoded by g.207238.CDS.1520 or g.207238.CDS.1069.
- Glycine + Nicotinamide adenine dinucleotide + 5,6,7,8-Tetrahydrofolate => carbon dioxide + 5,10-Methylenetetrahydrofolate + Nicotinamide adenine dinucleotide - reduced + Ammonium in the cytosol. Glycine Cleavage System (EC 1.4.4.2, 1.8.1.4, 2.1.2.10), no gene assigned.
- 5,10-Methylenetetrahydrofolate + Nicotinamide adenine dinucleotide phosphate <=> 5,10-Methenyltetrahydrofolate + Nicotinamide adenine dinucleotide phosphate - reduced in the cytosol. Methylenetetrahydrofolate Dehydrogenase (NADP) (EC 1.5.1.5), encoded by g.207238.CDS.2501 and g.207238.CDS.2501.
- 5-Methyltetrahydrofolate + Nicotinamide adenine dinucleotide <=> 2 proton + 5,10-Methylenetetrahydrofolate + Nicotinamide adenine dinucleotide - reduced in the cytosol. 5-Methyltetrahydrofolate:NAD+ Oxidoreductase / Ec:1.5.1.20, encoded by unknown gene.
- 2-Amino-4-hydroxy-6-hydroxymethyl-7,8-dihydropteridine diphosphate + 4-Aminobenzoate => Dihydropteroate + Diphosphate in the cytosol. dihydropteroate synthase (EC 2.5.1.15), encoded by g.207238.CDS.1041.
- 7,8-dihydroneopterin 3-triphosphate(4-) + 3 Water => Dihydroneopterin + 2 proton + 3 hydrogenphosphate in the cytosol. alkaline phosphatase (Dihydroneopterin) (EC 3.1.3.1), encoded by g.207238.CDS.635.
- Dihydroneopterin => 2-Amino-4-hydroxy-6-hydroxymethyl-7,8-dihydropteridine + glycolaldehyde in the cytosol. dihydroneopterin aldolase, encoded by g.207238.CDS.751.
- 2-Amino-4-hydroxy-6-hydroxymethyl-7,8-dihydropteridine + ATP => 2-Amino-4-hydroxy-6-hydroxymethyl-7,8-dihydropteridine diphosphate + AMP + proton in the cytosol. 2-amino-4-hydroxy-6-hydroxymethyldihydropteridine diphosphokinase, encoded by g.207238.CDS.678.
- meso-2,6-Diaminoheptanedioate + Water + Nicotinamide adenine dinucleotide phosphate <=> proton + L-2-Amino-6-oxopimelate + Nicotinamide adenine dinucleotide phosphate - reduced + Ammonium in the cytosol. Meso-diaminopimelate D-dehydrogenase, encoded by g.207238.CDS.1751.
- 5-formyltetrahydrofolate(2-) + ATP => ADP + 5,10-Methenyltetrahydrofolate + hydrogenphosphate in the cytosol. 5-Formethyltetrahydrofolate Cyclo-Ligase (EC 6.3.3.2), encoded by g.207238.CDS.2580.
- GTP + Water => Formamidopyrimidine nucleoside triphosphate in the cytosol. GTP 7, 8-8, 9-Dihydrolase (EC 3.5.4.16), encoded by g.207238.CDS.1735.
- Formamidopyrimidine nucleoside triphosphate + Water => 2,5-Diaminopyrimidine nucleoside triphosphate + Formate + proton in the cytosol. Formamidopyrimidine Nucleoside Triphosphate 7, 8-8, 9-Dihydrolase (EC 3.5.4.16), encoded by g.207238.CDS.1735.
- 2,5-Diaminopyrimidine nucleoside triphosphate => 2,5-Diamino-6-(5-triphosphoryl-3,4-trihydroxy-2-oxopentyl)- amino-4-oxopyrimidine in the cytosol. GTP 7, 8-8, 9-Dihydrolase (EC 3.5.4.16), encoded by g.207238.CDS.1735.
- 7,8-dihydroneopterin 3-triphosphate(4-) + Water => 2,5-Diamino-6-(5-triphosphoryl-3,4-trihydroxy-2-oxopentyl)- amino-4-oxopyrimidine in the cytosol. 2-Amino-4-Hydroxy-6- (Erythro-1, 2, 3-Trihydroxypropyl) Dihydropteridine Triphosphate 7, 8-8, 9-Dihydrolase (EC 3.5.4.16), encoded by g.207238.CDS.1735.

Subsystem: Folate metabolism